Lactobacillus parabuchneri strain IPLA 11150 (Tjmoutinho/Lactobacillus): Lysine biosynthesis
Organism: Lentilactobacillus parabuchneri
7 reactions and 4 genes.
The model file names no subsystems; reactions are grouped by the subsystem or pathway that their identifiers have in BiGG, VMH, KEGG or MetaCyc, so a group may be only a fragment of its pathway.

reaction | equation | compartment | EC | gene rule | PMID
rxn01972_c: N6-Acetyl-LL-2,6-diaminoheptanedioate amidohydrolase | H2O + N-acetyl-LL-2,6-diaminopimelate ⇌ Acetate + LL-2,6-Diaminopimelate | cytosol | 3.5.1.47 | 152331_._12_._peg_._1964 | -
rxn01974_c: LL-2,6-Diaminoheptanedioate 2-epimerase | LL-2,6-Diaminopimelate ⇌ meso-2,6-Diaminopimelate | cytosol | 5.1.1.7 | 152331_._12_._peg_._1969 | -
rxn00313_c: meso-2,6-diaminoheptanedioate carboxy-lyase (L-lysine-forming) | H+ + meso-2,6-Diaminopimelate ⇌ CO2 + L-Lysine | cytosol | 4.1.1.20 | 152331_._12_._peg_._1966 | -
rxn02011_c: UDP-N-acetylmuramoyl-L-alanyl-D-glutamate:(L)-meso-2,6-diaminoheptanedioate gamma-ligase (ADP-forming) | ATP + meso-2,6-Diaminopimelate + UDP-N-acetylmuramoyl-L-alanyl-D-glutamate → ADP + Phosphate + H+ + UDP-N-acetylmuramoyl-L-alanyl-D-gamma-glutamyl-meso-2-6-diaminopimelate | cytosol | 6.3.2.13 | - | -
rxn03164_c: UDP-N-acetylmuramoyl-L-alanyl-D-glutamyl-meso-2,6-diaminoheptanedioate:D-alanyl-D-alanine ligase(ADP-forming) | ATP + Ala-Ala + UDP-N-acetylmuramoyl-L-alanyl-D-gamma-glutamyl-meso-2-6-diaminopimelate → ADP + Phosphate + H+ + UDP-N-acetylmuramoyl-L-alanyl-D-glutamyl-6-carboxy-L-lysyl-D-alanyl- D-alanine | cytosol | 6.3.2.10, 6.3.2.15 | - | -
rxn03012_c: rxn03012 | L-2-Amino-6-oxopimelate → H2O + H+ + tetrahydrodipicolinate | cytosol | 3.5.99.- | - | -
rxn03030_c: Acetyl-CoA:L-2,3,4,5-tetrahydrodipicolinate N2-acetyltransferase | H2O + Acetyl-CoA + tetrahydrodipicolinate ⇌ CoA + L-2-Acetamido-6-oxopimelate | cytosol | 2.3.1.89 | 152331_._12_._peg_._1965 | -

Genes: 152331_._12_._peg_._1965, 152331_._12_._peg_._1969, 152331_._12_._peg_._1964, 152331_._12_._peg_._1966